AGORA2 Escherichia coli DEC8B: Exchange/demand reaction
Organism: Escherichia coli DEC8B
577 reactions and 118 genes.

1. Demand for ATP, Cytosolic
   ATP + H2O => ADP + H+ + phosphate  (cytosol)
   MetaNetX MNXR892

2. DNA replication
   => DNA replication  (cytosol)
   Genes: ECDEC8B_RS10240 and ECDEC8B_RS06955 and unknown genes and ECDEC8B_RS04130 and (ECDEC8B_RS04125 or WP_000059105.1) and unknown gene and (WP_000126687.1 or WP_000126696.1 or ECDEC8B_RS02270) and ECDEC8B_RS21725 and unknown genes and ECDEC8B_RS03050 and ECDEC8B_RS18810 and unknown gene and ECDEC8B_RS06985 and ECDEC8B_RS23860 and ECDEC8B_RS03515 and (ECDEC8B_RS11580 or WP_001281242.1) and (ECDEC8B_RS17675 or WP_001342100.1) and ECDEC8B_RS22530 and (WP_000833608.1 or WP_000918826.1 or WP_001260358.1 or ECDEC8B_RS10855 or ECDEC8B_RS06795 or WP_000833618.1) and (WP_000072069.1 or ECDEC8B_RS04140) and unknown gene

3. Protein biosynthesis
   => Protein biosynthesis  (cytosol)
   Genes: ECDEC8B_RS0124615 and unknown gene and ECDEC8B_RS24605 and ECDEC8B_RS01880 and ECDEC8B_RS04545 and ECDEC8B_RS06400 and ECDEC8B_RS06135 and ECDEC8B_RS15155 and ECDEC8B_RS20135 and ECDEC8B_RS04120 and ECDEC8B_RS14285 and ECDEC8B_RS13575 and ECDEC8B_RS07695 and ECDEC8B_RS06145 and ECDEC8B_RS06210 and (ECDEC8B_RS08195 or ECDEC8B_RS01935) and ECDEC8B_RS06125 and ECDEC8B_RS06160 and ECDEC8B_RS06070 and unknown genes and ECDEC8B_RS06195 and ECDEC8B_RS15160 and (ECDEC8B_RS03045 or ECDEC8B_RS19460 or ECDEC8B_RS23355) and ECDEC8B_RS06190 and ECDEC8B_RS15785 and ECDEC8B_RS06140 and ECDEC8B_RS06220 and ECDEC8B_RS06405 and ECDEC8B_RS06800 and ECDEC8B_RS15145 and ECDEC8B_RS09140 and ECDEC8B_RS22270 and ECDEC8B_RS14290 and ECDEC8B_RS12165 and ECDEC8B_RS04980 and ECDEC8B_RS23840 and ECDEC8B_RS04985 and (ECDEC8B_RS06205 or ECDEC8B_RS23360) and ECDEC8B_RS0127350 and ECDEC8B_RS06170 and ECDEC8B_RS06180 and ECDEC8B_RS04550 and ECDEC8B_RS06120 and ECDEC8B_RS06175 and ECDEC8B_RS06230 and ECDEC8B_RS20320 and ECDEC8B_RS06150 and unknown gene and ECDEC8B_RS01885 and ECDEC8B_RS15165 and ECDEC8B_RS06110 and ECDEC8B_RS01890 and ECDEC8B_RS06065 and ECDEC8B_RS16345 and ECDEC8B_RS01215 and ECDEC8B_RS10295 and ECDEC8B_RS06115 and ECDEC8B_RS13625 and ECDEC8B_RS06105 and ECDEC8B_RS23935 and ECDEC8B_RS06185 and ECDEC8B_RS16360 and ECDEC8B_RS14095 and ECDEC8B_RS06155 and ECDEC8B_RS09775 and ECDEC8B_RS06215 and ECDEC8B_RS06410 and ECDEC8B_RS14100 and ECDEC8B_RS18860 and ECDEC8B_RS21715 and ECDEC8B_RS06130 and (ECDEC8B_RS06260 or WP_000004477.1) and ECDEC8B_RS06100 and ECDEC8B_RS15150 and ECDEC8B_RS05870 and ECDEC8B_RS06165

4. RNA transcription
   => RNA transcription  (cytosol)
   Genes: (ECDEC8B_RS04115 or WP_000239730.1) and ECDEC8B_RS09510 and ECDEC8B_RS10530 and unknown gene and ECDEC8B_RS06845 and (ECDEC8B_RS06790 or WP_000437371.1) and ECDEC8B_RS16355 and ECDEC8B_RS06225 and unknown genes and ECDEC8B_RS06415 and (WP_001031055.1 or ECDEC8B_RS07715) and ECDEC8B_RS06420

Boundary reactions, cytosol, leaves the system: 4-Hydroxy-benzyl alcohol; 5-deoxyribose; 5-Methylthio-D-ribose; S-Adenosyl-4-methylthio-2-oxobutanoate; glycolaldehyde; Hydroquinone; Sodium; Biotin; 5-Deoxyadenosine; glycine betaine; KDO(2)-lipid IV(A) with laurate; [ThiS protein].

Boundary reactions, cytosol, both ways: 4,5-dihydroxy-2,3-pentanedione; Produced biomass; 5,6-Dimethylbenzimidazole; Sulfur; Thiocarboxy-[ThiS protein].

Boundary reactions, extracellular space, both ways: 1,5-Diaminopentane; 1-hydroxy S-ibuprofen; 1-hydroxy S-ibuprofen-glucuronide; 1-OH-midazolam-glucuronide; 1-OH-midazolam; 2-Dehydro-3-deoxy-D-gluconate; 2-Demethylmenaquinone 8; 2-hydroxy-atorvastatin-acid / ortho-hydroxy-atorvastatin acid; 2-hydroxy-atorvastatin-acyl-glucuronide; 2-hydroxy-atorvastatin-lactone / ortho-hydroxy-atorvastatin lactone; 2-hydroxy-atorvastatin-lactone-glucuronide; 2-hydroxy-S-ibuprofen; 2-hydroxy S-ibuprofen-glucuronide; 2-Oxobutanoate; 2-Hydroxycarbamazepine; 2-Hydroxy Carbamazepine Glucuronide; 2-Hydroxymetronidazole; 2-Hydroxymetronidazole Glucuronide; (3,4-dihydroxyphenyl)acetate; L-dopa; 3-hydroxy S-ibuprofen; 3-hydroxy S-ibuprofen-glucuronide; 3-Hydroxyphenylacetate; 3-methoxy-acetaminophen; 3-Hydroxycarbamazepine; 3-Hydroxy Carbamazepine Glucuronide; 3-Hydroxydesloratadine; 3-Hydroxydesloratadine Glucuronide; 3-Hydroxy N-Desethylamiodarone (3-Hydroxy_MDEA) (M8); 3-Hydroxy N-Desethylamiodarone Glucuronide (3-Hydroxy_MDEA_Glc) (M15); 3-Hydroxymorphinan; 3-Hydroxymorphinan O-Glucuronide; 4-Aminobutanoate; 4-Aminobenzoate; 4-Dehydroxytempol; 4-Dehydroxytempol 1-O-Glucuronide; 4-OH-midazolam-glucuronide; (4-hydroxyphenyl)acetaldehyde; 4-Hydroxydiclofenac; 4-Hydroxydiclofenac Glucuronide; 4-Hydroxybenzyl Ketoprofen; 4-Hydroxybenzyl Ketoprofen Glucuronide; 4-Hydroxy Levamisole (M1); 4-Hydroxy Levamisole Glucuronide; 4-Hydroxymethamphetamine; 4-Hydroxymethamphetamine Glucuronide; 4-Hydroxypropanolol; 4-Hydroxypropranolol Glucuronide; 4-Hydroxytriazolam; 4-Hydroxy Triazolam Glucuronide; 4-Hydroxyvoriconazole; 4-Hydroxyvoriconazole Glucuronide; 4-OH-midazolam; 5-Fluorouracil; 5-Methyltetrahydrofolate; 5-Hydroxy-Sulfapyridine; 5-Hydroxy-Sulfapyridine-O-Glucuronide; 5-hydroxy-fluvastatin; 5-hydroxy-fluvastatin-glucuronide; 6-beta-OH-gliclazide; 6-beta-OH-gliclazide-glucuronide; 6-hydroxy-fluvastatin; 6-hydroxy-fluvastatin-glucuronide; 7-Aminoclonazepam; 7-beta-OH-gliclazide; 7-beta-OH-gliclazide-glucuronide; 7-Dehydrochenodeoxycholate; 3alpha,12alpha-Dihydroxy-7-oxo-5beta-cholanate; 7-hydroxy-Efavirenz; 7-hydroxy-Efavirenz Glucuronide; 8,14-Dihydroxyefavirenz; 8,14-Dihydroxyefavirenz Glucuronide; 8-hydroxy-Efavirenz; 8-hydroxy-Efavirenz Glucuronide; chenodeoxycholate; L-cysteate(1-); N-Hydroxylated Phenacetin; N-Hydroxylated Phenacetin Glucuronide; R-6-Hydroxywarfarin; R-6-Hydroxywarfarin Glucuronate; R-7-Hydroxywarfarin; R-7-Hydroxy Warfarin Glucuronate; R-8-Hydroxywarfarin; R-8-Hydroxywarfarin Glucuronate; S-4-Hydroxywarfarin; S-4-Hydroxywarfarin Glucuronate; S-6-Hydroxywarfarin; S-6-Hydroxywarfarin Glucuronate; Acetate; Acetyl 4-Aminobenzoylglycine; Acetyl 4-Aminobenzoylglycine Glucuronide; Acetaldehyde; N-acetyl-D-glucosamine; acetaminophen/ paracetamol; Acetaminophen Glucuronide; Acetaminophen glucuronide; Adenosine; Adenosylcobalamin; 2-Oxoglutarate; D-alanine; L-alanine; L-alanyl-L-aspartate; L-alanyl-L-glutamine; L-alanyl-L-glutamate; L-alanylglycine; L-alanyl-L-histidine; L-alanyl-L-leucine; L-alanyl-L-threonine; Allantoin; 4-Hydroxyalprazolam; 4-Hydroxyalprazolam Glucuronide; Alpha-Hydroxyalprazolam; Alpha-Hydroxyalprazolam Glucuronide; Desmethylalfentanil (AM14); Desmethylalfentanil Glucuronide (AM14 Glucuronide); AM1c (cyclosporine); AM1c-glucuronide (cyclosporine); N-(4-Hydroxyphenyl)Propanamide (AM5); N-(4-Hydroxyphenyl)Propanamide Glucuronide (AM5 Glucuronide); Desmethylnoralfentanil (AM6); Desmethylnoralfentanil Glucuronide (AM6 Glucuronide); Amiodarone; Carboxylamiodarone (M12); Carboxylamiodarone Glucuronide (M19); Amiodarone Glucuronide (M16); 4-Aminobenzoylglycine; 4-Aminobenzoylglycine Glucuronide; Oxidation Product Of M3 M6; Amantadine M6 Glucuronide; 7-Amino Nitrozepam; L-arabinose; Arbutin; L-arginine; L-asparagine; arsenite; arsenate; L-aspartate; atorvastatin-acid; atorvastatin-acyl-glucuronide / G2; atorvastatin-ether-glucuronide -G1; atorvastatin-lactone; atorvastatin-lactone-ether-glucuronide / G3; (Bis-(P-Hydroxyphenyl)-Pyridyl-2-Methane; Bis-(P-Hydroxy-Phenyl)-Pyridyl-2-Methane Glucuronide; BILR 355; BILR M10; BILR M12; BILR M14; BILR M15; BILR M16.

Boundary reactions, extracellular space, both ways: BILR M7; Bosentan; Bosentan Glucuronide; Biotin; butanesulfonate; benzoate; Benzoic Acid Glucuronide; Benzamide; calcium(2+); S-carboxy ibuprofen; S-carboxy ibuprofen glucuronide; Cob(I)alamin; Cob(II)alamin; Carbamazepine; Carbamazepine Glucuronide; Cadmium; CD6168; CD6168 Glucuronide; cellobiose; L-cysteinylglycine; Chloramphenicol; Chloramphenicol 3-Glucuronide; Choline; Cholate; Citrate; Chloride; Celecoxib; Carboxycelecoxib; Carboxycelecoxib Glucuronide; Celecoxib Glucuronide; Clopidogrel Carboxylic Acid; Clopidogrel Acyl-Beta-D-Glucuronide; Carbon dioxide; Co2+; L-Carnitine; cerivastatin-M1; cerivastatin-M23; cytosine; crotonobetaine; Cu2+; cerivastatin-M1-glucuronide; cerivastatin-M23-glucuronide; Cyanate; Cytidine; Clonazepam; Deaminated Amiodarone (M5); Deaminated Amiodarone Glucuronide (M14); 2-deoxyadenosine; Diclofenac; Diclofenac Acyl Glucuronide; deoxycholic acid; Deoxycytidine; Di-N-Desethylamiodarone (DDEA); Di-N-Desethylamiodarone Glucuronide Conjugate (DDEA_Glc); Desmethylastemizole; Desmethylastemozole Glucuronide; Gemcitabine; 2,2-Difluorodeoxyuridine; glycochenodeoxycholate; Deoxyguanosine; 5,6-Dihydro-5-fluorouracil; 2,3-dihydroxicinnamic acid; 3-(2,3-Dihydroxyphenyl)propanoate; Digoxin; Digoxin 16-Glucuronide; Deoxyinosine; Deleobuvir; Deleobuvir Glucuronide; Dimethylamine; Dimethyl sulfide; Dimethyl sulfoxide; 5-O-Desmethyl Donepezil; 6-O-Desmethyldonepezil; Donepezil Metabolite M11; Donepezil Metabolite M12; Donepezil Metabolite M13; Donepezil Metabolite M14; Donepezil Metabolite M9; Etravarine Dihydroxylated (M4, M5, M6); Etravarine Dihydroxylated Glucuronide; Dihydroxyvoriconazole; Dihydroxyvoriconazole Glucuronide; Dopamine; 2-deoxy-D-ribose; Deoxyuridine; Dextrorphan; Dextrorphan O-Glucuronide; Efavirenz; Efavirenz Glucuronide; Eltrombopag; Eltrombopag Glucuronide (M2); Eltrombopag M3 (Glucuronide Conjugate); Eltrombopag M4 (Glucuronide Conjugate); Estradiol c; 17beta-estradiol 3-glucosiduronic acid; Estriol c; 16-Glucuronide-estriol; Estrone cytosol; estrone 3-glucosiduronic acid; Ethanolamine; ethanesulfonate; Ethanol; Ezetimibe; Ezetimibe Glucuronide; formaldehyde; 5-Fluorocytosine; Fe2+; Fe3+; Ferrichrome; Folate; Formate; D-Fructose; D-Fructuronate; L-Fucose 1-phosphate; Fumarate; fluvastatin; fluvstatin-glucuronide; des-isopropyl-dihydro-fluvastatin-tetranor; des-isopropyl-dihydro-fluvastatin-tetranor-glucuronide; D-Glucose 6-phosphate; D-Galactose; D-Galactarate; D-Galactonate; galactitol; D-Galacturonate; D-Glucosamine; gamma-butyrobetaine; glycocholate; glucuronide-conjugate of 3-methoxy-acetaminophen; D-glucose; D-gluconate; D-glucarate(2-); D-glucuronate; L-glutamine; Galantamine; Galantamine Glucuronide; L-glutamate; Glycine; Glycyl-L-asparagine; Glycyl-L-aspartate; glycine betaine; Glycerol; Glycerol 3-phosphate; glycolate; Gly-Cys; Glycyl-L-glutamine; Glycyl-L-glutamate; Glycylleucine; Glycyl-L-methionine; Glycylphenylalanine.

Boundary reactions, extracellular space, both ways: Glycylproline; Glycyl-L-tyrosine; Gemfibrozil; Gemfibrozil 1-O-Beta-Glucuronide; Gemfibrozil M1 (4-Ring Hydroxylated Metabolite); Gemfibrozil M2 (Benzyl Alcohol Metabolite); Gemfibrozil M3 (Benzoic Acid Metabolite); M3 Glucuronide; M2 Glucuronide; M1 Glucuronide; Guanosine; glucuronide-thiomethyl-acetaminophen conjugate; proton; Hydrogen; Water; Hexadecanoate (n-C16:0); hexanesulfonate; Hg2+; L-histidine; Hesperetin; Hesperetin 3,7-Diglucuronide; Hesperetin 3-O-Glucuronide (Aglycone Of Hesperidin); Hesperetin 3-O-Sulfate; Hesperetin 3-O-Glucuronide 7-Sulfate; Hesperetin 7-O-Glucuronide (Aglycone Of Hesperidin); Hesperetin 7-O-Sulfate; Hesperetin 7-O-Glucuronide 3-Sulfate; Hypoxanthine; ibuprofen-S; ibuprofen acyl glucuronide; L-Idonate; L-isoleucine; Indomethacin; Indomethacin Glucuronide; indole-3-acetate; Indole; Inosine; Indinavir; Indanyl Glucuronide M1; Isethionic acid; Isosorbide 5-Mononitrate; Isosorbide 5-Mononitrate 2-Beta-D-Glucuronide; potassium; Ketoprofen (2-(3-Benzoylphenyl)Propionic Acid); Ketoprofen Glucuronide; D-lactate; L-lactate; Lactulose; Lactose; L-leucine; Losartan-E3174/ losartan-M6; Losartan; Losartan-N1-glucuronide; Losartan-M4 (glucuronide derivative); Losartan-N2-glucuronide / Losartan-M7; L-lysine; L-malate; Maltose; Maltohexaose; maltotriose; D-Mannose; D-Mannose 6-phosphate; Midazolam; Midazolam Glucuronide; Midazolam-Glucuronide; Melibiose; methanol; D-Methionine; L-methionine; L-methionyl-L-alanine; L-methionine-R-sulfoxide; L-Methionine Sulfoxide; magnesium; Misonidazole; Misonidazole Glucuronide; Mn2+; D-Mannitol; 3-(n-Morpholino)Propanesulfonic Acid; Menaquinone 7; Menaquinone 8; Morphine; Morphine 3-Glucuronide; Morphine 6-Glucuronide; methanesulfonate; Metronidazole; Metronidazole Beta-D-Glucuronide; Sodium; Nicotinate; Nicotinamide; Nitrosochloramphenicol; Ammonium; NMN; Nitrite; Nitrate; Nisoldipine (M5); Nisoldipine (M5) Glucuronide; Norverapamil; Norverapamil Glucuronide; Nitrazepam, Benzalin, Neozepam; O2; octadecanoate (n-C18:0); O-Desmethylepigalantamine; O-Desmethylepigalantamine Glucuronide; O-Desmethylgalantamine; O-Desmethylgalantamine Glucuronide; Etravarine Monohydroxylated (M1, M2, M3); Etravarine Monohydroxylated Glucuronide (M7); P-Hydroxyphenobarbital; Phenobarbital O-Glucuronide; Ornithine; oxalate(2-); phenylacetate; Lead; p-Cresol; L-phenylalanine; Protoheme; p-hydroxyphenylpropionic acid; 3-(3-Hydroxyphenyl)Propionate Glucuronide; Phenacetin Glucuronide; hydrogenphosphate; Pimelate; (R)-Pantothenate; Propionate; Diphosphate; Phenylpropanoate; L-proline; Probenecid; Probenecid Acyl Beta-D-Glucuronide; Prontosil; Prontosil Glucuronide; Propranolol; Propranolol Glucuronide; Paroxetine Mi; Paroxetine Mii; Paroxetine Mii Glucuronide; Paroxetine Mi Glucuronide; Putrescine; pitavastatin; pitavastatin-glucuronide; pravastatin; pravastatin glucuronide; Pyridoxamine; Pyridoxal; Pyridoxine; R406; Lactam N-Glucuronide Of R406; R529; Glucuronide R529; R788 (Fostamatinib); Regorafenib.

Boundary reactions, extracellular space, both ways: regorafenib-N-ß-glucuronide; Repaglinide; Repaglinide Acyl-Beta-D-Glucuronide; D-ribose; Riboflavin; SKF 104557 (N-Despropyl Ropinirole); SKF 104557 Carbamyl Glucuronide; SKF 96990; SKF 96990 Glucuronide; Hydroxy Ropinirole; SKF 89124 Glucuronide; rosuvastatin; rosuvastatin-glucuronide; Salicin; Sb-611855 (Intermediate Of M3); Sb_Y (Intermediate Of M4); D-glucitol; SCH 488128; SCH 57871; SCH 57871 Glucuronide; selenate; selenite; D-serine; L-serine; Nw 1689 (N-Dealkylated Safinamide); Nw 1689 Acyl Glucuronide; Sulfathiazole; Sulfathiazole Glucuronide; Siroheme; simvastatin-acyl-glucuronide; 2-Sulfamoylacetylphenol; 2-Sulfamoylacetylphenol Glucuronide; simvastatin dihydroxy acid form; SN-38; SN38 glucuronide; sulfate; Spermidine; Sulfinpyrazone; Sulfinpyrazone Glucuronide; Sulfinpyrazone Sulfone; Sulfinpyrazone Sulfone Glucuronide; Sitagliptin; Sitagliptin M3 (Ether Glucuronide Conjugate Of A Hydroxylated Derivative); Sitagliptin M4 (N-Carbomyl Glucuronide Conjugate); Stachyose; Succinate; Sucrose; sulfoacetate; D-Tagaturonate; N-(2-Methyl-3-Chlorophenyl)-Anthranilic Acid; Taurine; taurocholate; taurochenodeoxycholate; Taurodeoxycholic acid; Troglitazone; Troglitazone Glucuronide; 5,6,7,8-Tetrahydrofolate; Thiamin; L-threonine; thiomethyl-sulphoxide-conjugate-acetaminophen; Thymidine; Tolfenamic Acid; Tolfenamic Acid 1A; Tolfenamic Acid 1B; Tolfenamic Acid 1X; Tolfenamic Acid 2; Tolfenamic Acid 2A; Tolfenamic Acid 3; Tolfenamic Acid 4; N-(2-Hydroxymethyl-3-Chlorophenyl)-Anthranilic Acid; N-(2-Hydroxymethyl-3-Chloro-4-Hydroxyphenyl)-Anthranilic Acid; N-(2-Formyl-3-Chlorophenyl) Anthranilic Acid; N-(2-Methyl-3- Chloro-4-Hydroxyphenyl)-Anthranilic Acid; Tolfenamic Acid M4A; N-(2-Methyl-3-Chloro-5-Hydroxyphenyl)-Anthranilic Acid; Tolfenamic Acid M5A; Tolfenamic Acid M5B; N-(2-Carboxy-3-Chlorophenyl)-Anthranilic Acid; N-(2-Methyl-3-Chloro-4-Metoxyphenyl)-Anthranilic Acid; Telmisartan; Telmisartan Glucuronide; trimethylamine; thiomethyl-conjugate-acetaminophen; Trimethylamine N-oxide; Tolcapone; Tolcapone N-Acetyl Amino Metabolite; Tolcapone N-Acetyl Amino Glucuronide; Tolcapone Amine Derivative; Tolcapone Amine Glucuronide; Tolcapone 3-Beta-D-Glucuronide; Tempol 1-O-Glucuronide And 4-O-Glucoside; Tempol 4-O-Glucoside; Tempol 4-O-Glucuronide; Tempol Hydroxylamine; Trehalose; L-tryptophan; thiomethyl-sulphoxide-acetaminophen-glucuronide; thiosulfate(2-); tetradecanoate (n-C14:0); L-tyrosine; uracil; Uridine; L-valine; Xanthine; aldehydo-D-xylose; Zinc.